Reactions with no subsystem in an organism or community that the file does not name (part 22 of 64)
Subsystem of carveme_com (YunliEricHsieh/IMIC), a genome-scale metabolic model of an organism or community that the file does not name. It holds 20797 reactions and 10497 genes.

reaction | equation | compartment | EC | gene rule | PMID
MNXR154246_c6_r | MNXM1105762 + MNXM1093491 → MNXM1105936 + MNXM1105956 | cytosol_6 | - | HLX48_RS04815 | -
MNXR154247_c6 | MNXM1105936 + MNXM1093138 → MNXM1105762 + MNXM1093137 | cytosol_6 | - | HLX48_RS04815 | -
MNXR154247_c6_r | MNXM1105762 + MNXM1093137 → MNXM1105936 + MNXM1093138 | cytosol_6 | - | HLX48_RS04815 | -
MNXR154248_c6 | MNXM1105936 + MNXM1094273 → MNXM1105762 + MNXM1094272 | cytosol_6 | - | HLX48_RS04815 | -
MNXR154248_c6_r | MNXM1105762 + MNXM1094272 → MNXM1105936 + MNXM1094273 | cytosol_6 | - | HLX48_RS04815 | -
MNXR154249_c6 | 2 MNXM1 + MNXM1105936 + MNXM1094074 → MNXM1105762 + MNXM1094073 | cytosol_6 | - | HLX48_RS02400 or HLX48_RS04815 | -
MNXR154249_c6_r | MNXM1105762 + MNXM1094073 → 2 MNXM1 + MNXM1105936 + MNXM1094074 | cytosol_6 | - | HLX48_RS02400 or HLX48_RS04815 | -
MNXR154250_c6 | MNXM1 + MNXM1105936 + MNXM1093136 → MNXM1105762 + MNXM1093135 | cytosol_6 | - | HLX48_RS04815 | -
MNXR154250_c6_r | MNXM1105762 + MNXM1093135 → MNXM1 + MNXM1105936 + MNXM1093136 | cytosol_6 | - | HLX48_RS04815 | -
MNXR154251_c6 | MNXM1105936 + MNXM735506 → 2 MNXM1 + MNXM1105762 + MNXM1093301 | cytosol_6 | - | HLX48_RS04815 | -
MNXR154251_c6_r | 2 MNXM1 + MNXM1105762 + MNXM1093301 → MNXM1105936 + MNXM735506 | cytosol_6 | - | HLX48_RS04815 | -
MNXR154252_c6 | MNXM1105936 + MNXM1093130 → MNXM1105762 + MNXM1093124 | cytosol_6 | - | HLX48_RS04815 | -
MNXR154252_c6_r | MNXM1105762 + MNXM1093124 → MNXM1105936 + MNXM1093130 | cytosol_6 | - | HLX48_RS04815 | -
MNXR154253_c6 | MNXM1105936 + MNXM1094266 → MNXM1105762 + MNXM1094261 | cytosol_6 | - | HLX48_RS04815 | -
MNXR154253_c6_r | MNXM1105762 + MNXM1094261 → MNXM1105936 + MNXM1094266 | cytosol_6 | - | HLX48_RS04815 | -
MNXR154254_c6 | 2 MNXM1 + MNXM1105936 + MNXM1105051 → MNXM1092831 + MNXM1105762 | cytosol_6 | - | HLX48_RS02400 or HLX48_RS04815 | -
MNXR154254_c6_r | MNXM1092831 + MNXM1105762 → 2 MNXM1 + MNXM1105936 + MNXM1105051 | cytosol_6 | - | HLX48_RS02400 or HLX48_RS04815 | -
MNXR152808_c6 | MNXM1093479 + MNXM1105936 → MNXM1105762 + MNXM1106007 | cytosol_6 | - | HLX48_RS04815 | -
MNXR192659_c6 | MNXM1105762 + MNXM737340 → MNXM25 + MNXM1105936 | cytosol_6 | - | HLX48_RS02875 or (HLX48_RS00440 and HLX48_RS00445 and HLX48_RS00450) | -
MNXR192174_c6 | MNXM1092836 + MNXM1105936 → MNXM1104631 + MNXM1105762 | cytosol_6 | - | HLX48_RS04815 | -
MNXR153436_c6_r | H2O + MNXM1104631 → MNXM1104681 | cytosol_6 | - | HLX48_RS02415 or HLX48_RS04825 or HLX48_RS04835 or HLX48_RS05685 | -
MNXR153436_c6 | MNXM1104681 → H2O + MNXM1104631 | cytosol_6 | - | HLX48_RS02415 or HLX48_RS04825 or HLX48_RS04835 or HLX48_RS05685 | -
MNXR188203_c6 | MNXM8 + MNXM1104681 → MNXM1 + MNXM10 + MNXM1104685 | cytosol_6 | - | HLX48_RS00950 or HLX48_RS05685 | -
MNXR153584_c6 | MNXM1 + MNXM10 + MNXM270 → MNXM8 + MNXM727501 | cytosol_6 | - | HLX48_RS10595 | -
MNXR99545_c6 | MNXM727501 + 2 MNXM730707 → 2 MNXM1 + MNXM270 + 2 MNXM726711 + 2 MNXM883 | cytosol_6 | - | (HLX48_RS11990 and HLX48_RS12000) or (HLX48_RS11990 and HLX48_RS11995 and HLX48_RS12000) | -
MNXR95395_c6 | MNXM1 + MNXM9 + MNXM726234 → MNXM740692 + MNXM147470 | cytosol_6 | - | HLX48_RS00385 or (HLX48_RS00385 and HLX48_RS00370) | -
MNXR95869_c6 | MNXM147470 + MNXM66 → MNXM1 + MNXM9 + MNXM1103432 | cytosol_6 | - | HLX48_RS03745 | -
MNXR95558_c6 | MNXM726234 + MNXM1103432 → MNXM740692 + MNXM90509 | cytosol_6 | - | HLX48_RS13385 | -
MNXR95141_c6 | MNXM3 + MNXM740692 + MNXM1107981 → MNXM11 + MNXM728294 + MNXM162426 | cytosol_6 | - | HLX48_RS00385 | -
MNXR95397_c6 | MNXM1 + MNXM9 + MNXM162426 → MNXM740692 + MNXM147614 | cytosol_6 | - | HLX48_RS00385 or (HLX48_RS00385 and HLX48_RS00370) | -
MNXR95871_c6 | MNXM147614 + MNXM66 → MNXM1 + MNXM9 + MNXM91053 | cytosol_6 | - | HLX48_RS03745 | -
MNXR95399_c6 | MNXM1 + MNXM9 + MNXM89949 → MNXM740692 + MNXM147482 | cytosol_6 | - | HLX48_RS00945 or HLX48_RS03435 or HLX48_RS04830 | -
MNXR95873_c6 | MNXM147482 + MNXM66 → MNXM1 + MNXM9 + MNXM91047 | cytosol_6 | - | HLX48_RS08305 | -
MNXR190575_c6 | H2O + MNXM1 + MNXM1105760 → MNXM729302 + MNXM1103335 | cytosol_6 | - | - | -
MNXR145303_c6 | H2O + MNXM1103335 → MNXM732487 + MNXM1108051 | cytosol_6 | - | HLX48_RS00235 | -
MNXR189840_c6 | MNXM3 + MNXM1108051 → MNXM1 + MNXM40333 + MNXM1104056 | cytosol_6 | - | - | -
MNXR189826_c6 | MNXM3 + MNXM1104056 → MNXM1 + MNXM728294 + MNXM1104453 | cytosol_6 | - | - | -
MNXR188137_c6 | H2O + MNXM37 + MNXM1104453 → MNXM11 + MNXM741173 + MNXM1104549 | cytosol_6 | - | HLX48_RS06665 | -
MNXR188698_c6 | MNXM3 + MNXM29 + MNXM1104549 → MNXM1 + MNXM40333 + MNXM9 + MNXM1104522 | cytosol_6 | - | HLX48_RS00095 | -
MNXR165700_c6 | MNXM1102376 + MNXM1104522 → MNXM1 + MNXM1103936 + MNXM1094915 | cytosol_6 | - | HLX48_RS01630 or HLX48_RS04010 or HLX48_RS04700 or HLX48_RS08850 | -
MNXR165854_c6 | H2O + MNXM3 + MNXM37 + MNXM1094915 → 2 MNXM1 + MNXM40333 + MNXM9 + MNXM741173 + MNXM1094916 | cytosol_6 | - | HLX48_RS14525 | -
MNXR108734_c6 | MNXM3 + MNXM1094916 → MNXM1 + MNXM40333 + MNXM9 + MNXM1105983 | cytosol_6 | - | - | -
MNXR136143_c6 | H2O + MNXM1105983 → MNXM9 + 0.5 MNXM735438 + MNXM734590 + MNXM1104899 | cytosol_6 | - | - | -
MNXR188235_c6 | MNXM3 + MNXM1104899 → MNXM1 + MNXM40333 + MNXM1104391 | cytosol_6 | - | HLX48_RS00875 | -
MNXR103045_c6 | MNXM3 + MNXM1104391 → MNXM40333 + MNXM1101289 | cytosol_6 | - | HLX48_RS04105 or HLX48_RS14770 | -
MNXR94806_c6 | H2O + MNXM1101289 → MNXM1 + MNXM9 + MNXM1104391 | cytosol_6 | - | - | -
MNXR152871_c6 | H2O + MNXM1 + MNXM168 → MNXM729302 + MNXM732487 | cytosol_6 | - | HLX48_RS00205 or HLX48_RS07405 | -
MNXR190281_c6 | MNXM3 + MNXM729302 + MNXM1101474 → 2 MNXM1 + MNXM40333 + MNXM9 + MNXM1103718 | cytosol_6 | - | HLX48_RS01290 | -
MNXR173114_c6 | MNXM1103718 + MNXM1107898 → MNXM1 + MNXM1102191 + MNXM1106095 | cytosol_6 | - | HLX48_RS03075 or HLX48_RS03060 or HLX48_RS04405 or HLX48_RS09745 or HLX48_RS09925 or HLX48_RS12025 or HLX48_RS12030 | -
MNXR188503_c6 | MNXM3 + MNXM1102191 → MNXM40333 + MNXM1103718 | cytosol_6 | - | HLX48_RS03470 or HLX48_RS11120 | -
MNXR96876_c6 | MNXM1103718 + MNXM1103302 → 2 MNXM1102191 | cytosol_6 | - | HLX48_RS09190 | -
MNXR188730_c6 | MNXM1 + MNXM73 + MNXM1102191 → MNXM23 + MNXM1103718 | cytosol_6 | - | HLX48_RS12090 | -
MNXR155393_c6 | MNXM1103718 + MNXM731056 → MNXM1 + MNXM1102191 + MNXM1103932 | cytosol_6 | - | HLX48_RS02415 or HLX48_RS04825 or HLX48_RS04835 or HLX48_RS05685 | -
MNXR146326_c6 | MNXM741334 + MNXM1102191 → H2O + MNXM729076 + MNXM411 | cytosol_6 | - | HLX48_RS00475 or (HLX48_RS00470 and HLX48_RS00475) or (HLX48_RS00475 and HLX48_RS03035) or (HLX48_RS00475 and HLX48_RS07145) or (HLX48_RS00470 and HLX48_RS00475 and HLX48_RS03035) or (HLX48_RS00470 and HLX48_RS00475 and HLX48_RS07145) | -
MNXR101939_c6 | MNXM3 + MNXM411 → MNXM40333 + MNXM360 | cytosol_6 | - | HLX48_RS03470 or HLX48_RS11120 | -
MNXR155694_c6 | H2O + MNXM1 + MNXM360 → MNXM729302 + MNXM452 | cytosol_6 | - | HLX48_RS00085 | -
MNXR97822_c6 | H2O + MNXM452 → MNXM1 + MNXM11 + MNXM234 | cytosol_6 | - | HLX48_RS13235 | -
MNXR95613_c6 | MNXM1 + MNXM73 + MNXM436 → MNXM23 + MNXM344 | cytosol_6 | - | - | -
MNXR190694_c6 | MNXM23 + MNXM1705 → MNXM1103847 + MNXM256 | cytosol_6 | - | - | -
MNXR104756_c6 | H2O + MNXM256 → MNXM1 + MNXM9 + MNXM662 | cytosol_6 | - | HLX48_RS08715 and HLX48_RS08720 and HLX48_RS08725 | -
MNXR152935_c6 | MNXM1 + MNXM20 + MNXM1024 → MNXM13 + MNXM735018 | cytosol_6 | - | HLX48_RS09060 | -
MNXR107239_c6_r | 3 MNXM1 + MNXM10 + MNXM13 + MNXM263 → MNXM8 + MNXM984 | cytosol_6 | - | HLX48_RS01880 | -
MNXR95015_c6 | H2O + MNXM8 + MNXM2687 → 2 MNXM1 + MNXM10 + MNXM733010 | cytosol_6 | - | HLX48_RS01760 | -
MNXR192657_c6 | MNXM1 + MNXM10 + MNXM1105927 → MNXM8 + MNXM1107623 | cytosol_6 | - | HLX48_RS02145 or HLX48_RS10045 or HLX48_RS10105 or HLX48_RS13760 | -
MNXR157438_c6 | 2 MNXM1107801 + MNXM1107623 → 2 MNXM1 + 4 MNXM1107753 + MNXM1105927 + 2 MNXM726711 | cytosol_6 | - | HLX48_RS00500 | -
MNXR192636_c6 | H2O + MNXM1105927 → MNXM9 + MNXM270 | cytosol_6 | - | HLX48_RS00385 or (HLX48_RS00385 and HLX48_RS00370) | -
MNXR153582_c6 | MNXM1 + MNXM738702 + MNXM270 → MNXM5 + MNXM727501 | cytosol_6 | - | HLX48_RS10045 or HLX48_RS10105 | -
MNXR94991_c6 | H2O + MNXM5 + MNXM422 → 2 MNXM1 + MNXM738702 + MNXM192 | cytosol_6 | - | HLX48_RS04710 and HLX48_RS09730 | -
MNXR95186_c6 | MNXM192 + MNXM20 → MNXM172 + MNXM741173 | cytosol_6 | - | HLX48_RS01630 or HLX48_RS04010 or HLX48_RS04220 or HLX48_RS06090 or HLX48_RS08850 | -
MNXR104540_c6 | H2O + MNXM8 + MNXM172 → 2 MNXM1 + MNXM10 + MNXM25 | cytosol_6 | - | HLX48_RS01130 or HLX48_RS04010 or HLX48_RS04615 or HLX48_RS08905 | -
MNXR99876_c6 | MNXM1 + MNXM10 + MNXM77 → MNXM8 + MNXM66 | cytosol_6 | - | HLX48_RS05920 | -
MNXR99854_c6 | MNXM726234 + MNXM66 → MNXM740692 + MNXM1103432 | cytosol_6 | - | HLX48_RS00385 or HLX48_RS03455 | -
MNXR95143_c6 | MNXM3 + MNXM740692 + MNXM1107900 → MNXM89949 + MNXM11 + MNXM728294 | cytosol_6 | - | HLX48_RS00385 | -
MNXR190163_c6 | MNXM728294 + MNXM1103428 → MNXM40333 + MNXM1104559 | cytosol_6 | - | HLX48_RS03430 | -
MNXR189751_c6 | MNXM3 + MNXM1104559 → MNXM40333 + MNXM1103428 | cytosol_6 | - | HLX48_RS04520 | -
MNXR173116_c6 | MNXM1103428 + MNXM1107898 → MNXM1 + MNXM1104559 + MNXM1106095 | cytosol_6 | - | HLX48_RS01175 | -
MNXR190163_c6_r | MNXM40333 + MNXM1104559 → MNXM728294 + MNXM1103428 | cytosol_6 | - | HLX48_RS00985 | -
MNXR189684_c6 | H2O + MNXM1103428 → MNXM1 + MNXM9 + MNXM1104559 | cytosol_6 | - | HLX48_RS01540 or HLX48_RS07100 or HLX48_RS10215 or (HLX48_RS00635 and HLX48_RS14435) | -
MNXR190650_c6 | MNXM1 + MNXM1104774 + MNXM29 → MNXM727276 + MNXM13 + MNXM405 | cytosol_6 | - | HLX48_RS01815 or HLX48_RS11905 or (HLX48_RS01815 and HLX48_RS11905) | -
MNXR191121_c6_r | MNXM738702 + MNXM13 + MNXM20 → MNXM5 + MNXM89661 | cytosol_6 | - | - | -
MNXR95421_c6 | MNXM5 + MNXM664 → MNXM1 + MNXM738702 + MNXM1467 | cytosol_6 | - | HLX48_RS00290 or HLX48_RS00285 | -
MNXR195416_c6 | MNXM1 + MNXM10 + MNXM1467 → MNXM8 + MNXM1137654 | cytosol_6 | - | HLX48_RS11885 and HLX48_RS11890 and HLX48_RS11895 and HLX48_RS11900 | -
MNXR195383_c6_r | MNXM1137654 → MNXM664 | cytosol_6 | - | HLX48_RS03985 | -
MNXR95419_c6 | MNXM8 + MNXM664 → MNXM1 + MNXM10 + MNXM1467 | cytosol_6 | - | HLX48_RS13150 | -
MNXR100289_c6 | MNXM1 + MNXM10 + MNXM20 + MNXM37 → MNXM8 + 2 MNXM741173 | cytosol_6 | - | HLX48_RS02745 or (HLX48_RS01280 and HLX48_RS01285) | -
MNXR140043_c6 | MNXM3 + MNXM741173 + MNXM722728 → MNXM1 + MNXM40333 + MNXM9 + MNXM281 | cytosol_6 | - | none (spontaneous) | -
MNXR95711_c6 | MNXM1 + MNXM738702 + MNXM435 → MNXM5 + MNXM89612 | cytosol_6 | - | HLX48_RS03805 or HLX48_RS04695 or HLX48_RS10810 | -
MNXR95530_c6 | MNXM9 + MNXM5 + MNXM1062 → MNXM1 + MNXM738702 + MNXM1384 | cytosol_6 | - | HLX48_RS06815 or HLX48_RS06915 | -
MNXR95530_c6_r | MNXM1 + MNXM738702 + MNXM1384 → MNXM9 + MNXM5 + MNXM1062 | cytosol_6 | - | HLX48_RS11360 | -
MNXR101860_c6 | H2O + MNXM1062 → MNXM26 + MNXM1093051 | cytosol_6 | - | - | -
MNXR103352_c6 | H2O + MNXM8 + MNXM1093051 → 2 MNXM1 + MNXM10 + MNXM741173 | cytosol_6 | - | HLX48_RS15025 | -
MNXR100331_c6 | MNXM1 + MNXM10 + MNXM69 → MNXM8 + MNXM222 | cytosol_6 | - | HLX48_RS01925 or HLX48_RS04635 | -
MNXR100338_c6 | MNXM735438 + MNXM222 → MNXM732620 + MNXM69 | cytosol_6 | - | HLX48_RS01840 and HLX48_RS01845 and HLX48_RS01850 | -
MNXR100303_c6 | MNXM1 + 2 MNXM69 → MNXM13 + MNXM475 | cytosol_6 | - | HLX48_RS01630 or HLX48_RS08850 | -
MNXR188585_c6_r | MNXM10 + MNXM13 + MNXM1104535 → MNXM8 + MNXM727276 + MNXM404 | cytosol_6 | - | HLX48_RS05000 | -
MNXR188585_c6 | MNXM8 + MNXM727276 + MNXM404 → MNXM10 + MNXM13 + MNXM1104535 | cytosol_6 | - | HLX48_RS01460 or HLX48_RS04555 | -
MNXR100325_c6 | MNXM1 + MNXM10 + MNXM392 → MNXM8 + MNXM732052 | cytosol_6 | - | HLX48_RS01925 or HLX48_RS04635 | -
MNXR100328_c6 | MNXM3 + MNXM732052 → MNXM1 + MNXM40333 + MNXM727604 | cytosol_6 | - | (HLX48_RS04175 and HLX48_RS04555) or (HLX48_RS05035 and HLX48_RS07190) or (HLX48_RS05035 and HLX48_RS07090 and HLX48_RS07190) or (HLX48_RS05035 and HLX48_RS07190 and HLX48_RS09055) or (HLX48_RS05035 and HLX48_RS09055 and HLX48_RS09695) | -
MNXR95768_c6 | 2 H2O + 2 MNXM1 + MNXM584 → 2 MNXM729302 + MNXM13 + MNXM733673 | cytosol_6 | - | HLX48_RS01895 | -
MNXR100024_c6 | MNXM3 + MNXM729302 + MNXM741173 → MNXM1 + MNXM40333 + MNXM9 + MNXM37 | cytosol_6 | - | HLX48_RS02595 or HLX48_RS05260 or HLX48_RS06195 | -
MNXR95786_c6 | H2O + 3 MNXM1 + MNXM1122 → 2 MNXM729302 + 2 MNXM13 | cytosol_6 | - | HLX48_RS02275 or HLX48_RS06795 or HLX48_RS13030 or HLX48_RS13150 or HLX48_RS14560 | -
MNXR188487_c6 | MNXM3 + MNXM729302 + MNXM1103300 → MNXM1 + MNXM11 + MNXM728294 + MNXM8 | cytosol_6 | - | HLX48_RS13130 | -
MNXR190672_c6 | MNXM1 + MNXM1102072 + MNXM2178 → MNXM1102167 + MNXM223 | cytosol_6 | - | HLX48_RS10180 | -
MNXR152915_c6 | H2O + MNXM1102167 → MNXM168 + MNXM731817 | cytosol_6 | - | HLX48_RS11360 | -
MNXR133777_c6_r | MNXM168 + MNXM1103205 → MNXM9 + MNXM1105760 | cytosol_6 | - | - | -
MNXR190585_c6 | MNXM3 + MNXM1105760 → MNXM1 + MNXM40333 + MNXM728294 | cytosol_6 | - | HLX48_RS08300 | -
MNXR137141_c6 | H2O + MNXM1 + MNXM8868 → MNXM1105732 + MNXM738804 | cytosol_6 | - | HLX48_RS10760 | -
MNXR95693_c6 | MNXM1105732 → MNXM1105731 | cytosol_6 | - | - | -
MNXR190644_c6 | MNXM3 + 2 MNXM1105731 → MNXM1 + MNXM40333 + MNXM9 + MNXM1104679 | cytosol_6 | - | HLX48_RS09935 | -
MNXR190640_c6 | H2O + MNXM1104679 → 2 MNXM1105731 | cytosol_6 | - | HLX48_RS06175 | -
MNXR95697_c6 | MNXM1105731 + MNXM161 → MNXM23 + MNXM366 | cytosol_6 | - | HLX48_RS06730 or HLX48_RS09450 | -
MNXR154428_c6 | MNXM23 + MNXM1692 → MNXM1 + MNXM1105732 + MNXM1093688 | cytosol_6 | - | HLX48_RS04550 or HLX48_RS09725 or (HLX48_RS08700 and HLX48_RS08695 and HLX48_RS08705) | -
MNXR160220_c6 | MNXM10 + MNXM735438 + MNXM1093688 → H2O + MNXM8 + MNXM1093976 | cytosol_6 | - | HLX48_RS12445 | -
MNXR160683_c6 | H2O + MNXM1093976 → MNXM9 + MNXM26 | cytosol_6 | - | HLX48_RS02205 or HLX48_RS10370 or HLX48_RS10385 or (HLX48_RS10375 and HLX48_RS10370 and HLX48_RS10380) | -
MNXR190571_c6 | MNXM3 + MNXM727276 + MNXM26 → MNXM11 + MNXM728294 + MNXM1104266 | cytosol_6 | - | HLX48_RS06505 or HLX48_RS12895 | -
MNXR109490_c6 | MNXM1104266 + MNXM1104944 → MNXM1 + MNXM727276 + MNXM1105798 | cytosol_6 | - | - | -
MNXR106519_c6 | MNXM1 + MNXM1105798 + MNXM1101474 → MNXM11 + MNXM1104529 | cytosol_6 | - | HLX48_RS04955 | -
MNXR146653_c6 | MNXM73 + MNXM1104529 → MNXM9 + MNXM731472 | cytosol_6 | - | HLX48_RS08355 | -
MNXR152004_c6 | MNXM1 + MNXM738702 + MNXM731472 → MNXM5 + MNXM1107410 | cytosol_6 | - | HLX48_RS01205 or HLX48_RS08365 | -
MNXR152000_c6 | MNXM3 + MNXM1105732 + MNXM1107410 → MNXM1 + MNXM40333 + MNXM9 + MNXM732162 | cytosol_6 | - | HLX48_RS00330 or HLX48_RS01850 | -
MNXR190684_c6 | 2 MNXM3 + MNXM1 → MNXM11 + MNXM1103833 | cytosol_6 | - | HLX48_RS00945 or HLX48_RS03435 | -
MNXR190680_c6 | H2O + MNXM1103833 → 2 MNXM1 + 2 MNXM40333 | cytosol_6 | - | HLX48_RS11020 | -
MNXR190696_c6 | MNXM3 + MNXM1 + MNXM373 → MNXM11 + MNXM1104543 | cytosol_6 | - | - | -
MNXR190944_c6 | MNXM3 + MNXM1104543 → MNXM1 + MNXM40333 + MNXM727276 | cytosol_6 | - | HLX48_RS08765 or HLX48_RS12735 | -
MNXR95898_c6 | MNXM1 + MNXM738702 + MNXM1532 → MNXM5 + MNXM1178 | cytosol_6 | - | HLX48_RS08530 or HLX48_RS09875 | -
MNXR96145_c6 | H2O + MNXM1178 → MNXM9 + MNXM737103 | cytosol_6 | - | HLX48_RS07025 | -
MNXR192628_c6 | MNXM1102294 + MNXM737103 → 2 H2O + MNXM9 + MNXM1107754 | cytosol_6 | - | HLX48_RS00200 or HLX48_RS13015 | -
MNXR192029_c6 | 2 MNXM1107754 → MNXM270 + MNXM737103 | cytosol_6 | - | HLX48_RS08295 | -
MNXR192609_c6 | MNXM3 + MNXM270 → MNXM1 + MNXM40333 + MNXM1105927 | cytosol_6 | - | HLX48_RS00200 or HLX48_RS13015 | -
MNXR192638_c6 | MNXM3 + MNXM1 + MNXM1105927 → MNXM11 + MNXM1105936 | cytosol_6 | - | HLX48_RS10045 or HLX48_RS10105 or HLX48_RS13760 | -
MNXR192388_c6 | MNXM1104435 + MNXM1105936 → MNXM1104661 + MNXM1105762 | cytosol_6 | - | HLX48_RS04815 | -
MNXR192388_c6_r | MNXM1104661 + MNXM1105762 → MNXM1104435 + MNXM1105936 | cytosol_6 | - | HLX48_RS04815 | -
MNXR152820_c6 | MNXM8 + MNXM1104435 → MNXM1 + MNXM1104661 + MNXM10 | cytosol_6 | - | HLX48_RS02400 or HLX48_RS04815 | -
MNXR100745_c6 | MNXM1 + MNXM10 + MNXM147794 → MNXM8 + MNXM147789 | cytosol_6 | - | HLX48_RS02450 or HLX48_RS02660 or (HLX48_RS07420 and HLX48_RS07425) | -
MNXR105198_c6 | MNXM147789 → H2O + MNXM732308 | cytosol_6 | - | HLX48_RS08750 or HLX48_RS09450 | -
MNXR105196_c6_r | MNXM1105762 + MNXM732308 → MNXM1105936 + MNXM733470 | cytosol_6 | - | HLX48_RS02415 or HLX48_RS04825 or HLX48_RS04835 or HLX48_RS05685 | -
MNXR192390_c6 | MNXM1104283 + MNXM1105936 → MNXM1105762 + MNXM1104173 | cytosol_6 | - | HLX48_RS04815 | -
MNXR152821_c6_r | MNXM1 + MNXM10 + MNXM1104173 → MNXM8 + MNXM1104283 | cytosol_6 | - | HLX48_RS02400 or HLX48_RS04815 | -
MNXR152821_c6 | MNXM8 + MNXM1104283 → MNXM1 + MNXM10 + MNXM1104173 | cytosol_6 | - | HLX48_RS02400 or HLX48_RS04815 | -
MNXR100874_c6 | MNXM1 + MNXM10 + MNXM606 → H2O + MNXM8 + MNXM83 | cytosol_6 | - | HLX48_RS00855 or HLX48_RS01790 | -
MNXR100796_c6 | MNXM83 → MNXM132 | cytosol_6 | - | HLX48_RS03165 or HLX48_RS10615 | -
MNXR100796_c6_r | MNXM132 → MNXM83 | cytosol_6 | - | HLX48_RS00845 and HLX48_RS00850 | -
MNXR188567_c6 | 5 MNXM83 + MNXM1103344 → 5 MNXM11 + MNXM811 | cytosol_6 | - | HLX48_RS09065 | -
MNXR97406_c6 | MNXM552 + MNXM811 → MNXM1 + MNXM11 + MNXM13 + MNXM2178 | cytosol_6 | - | HLX48_RS03740 | -
MNXR95940_c6 | MNXM1 + MNXM739527 → MNXM13 + MNXM328 | cytosol_6 | - | HLX48_RS03925 | -
MNXR95529_c6 | H2O + MNXM328 → MNXM729302 + MNXM1243 | cytosol_6 | - | HLX48_RS04345 | -
MNXR96483_c6 | 2 H2O + MNXM1 + MNXM1243 → MNXM729302 + MNXM60 + MNXM118 | cytosol_6 | - | HLX48_RS04430 or HLX48_RS14225 or HLX48_RS14230 or (HLX48_RS14225 and HLX48_RS14230) | -
MNXR153281_c6 | MNXM1 + MNXM738702 + MNXM361 + MNXM118 → H2O + MNXM5 + MNXM741441 | cytosol_6 | - | HLX48_RS01185 | -
MNXR95746_c6 | H2O + MNXM5 + MNXM518 → 2 MNXM1 + MNXM738702 + MNXM383 | cytosol_6 | - | HLX48_RS01630 or HLX48_RS04010 or HLX48_RS04220 or HLX48_RS04700 or HLX48_RS06090 or HLX48_RS08190 or HLX48_RS08850 or HLX48_RS14925 | -
MNXR96077_c6 | MNXM1 + MNXM1108206 → MNXM13 + MNXM144 | cytosol_6 | - | HLX48_RS04430 | -
MNXR102345_c6 | MNXM3 + MNXM144 + MNXM593 → MNXM1 + MNXM11 + MNXM728294 + MNXM734864 | cytosol_6 | - | - | -
MNXR153048_c6 | 2 MNXM1 + MNXM1137656 + 2 MNXM490899 → H2O + MNXM739275 + MNXM729383 | cytosol_6 | - | HLX48_RS13670 or HLX48_RS13675 | -
MNXR100098_c6 | MNXM1 + MNXM738702 + MNXM729383 → MNXM5 + 2 MNXM490899 | cytosol_6 | - | HLX48_RS14635 | -
MNXR146810_c6 | MNXM736417 + MNXM490899 → MNXM726277 | cytosol_6 | - | - | -
MNXR146812_c6 | MNXM8 + MNXM726277 → MNXM1 + MNXM10 + MNXM741595 | cytosol_6 | - | none (spontaneous) | -
MNXR95714_c6 | MNXM1 + MNXM10 + MNXM732880 → MNXM8 + MNXM1255 | cytosol_6 | - | - | -
MNXR95191_c6 | H2O + MNXM8 + MNXM422 → 2 MNXM1 + MNXM10 + MNXM192 | cytosol_6 | - | HLX48_RS05225 and HLX48_RS05230 | -
MNXR145716_c6 | 2 MNXM1 + MNXM10 + MNXM1102150 → MNXM8 + MNXM1104393 | cytosol_6 | - | none (spontaneous) | -
MNXR145582_c6 | MNXM123 + MNXM1104393 → MNXM1 + MNXM738804 + MNXM1103936 | cytosol_6 | - | HLX48_RS00180 or HLX48_RS07525 or (HLX48_RS00180 and HLX48_RS08530) or (HLX48_RS00180 and HLX48_RS09875) or (HLX48_RS07525 and HLX48_RS08530) or (HLX48_RS07525 and HLX48_RS09875) or (HLX48_RS07525 and HLX48_RS12990) or (HLX48_RS08530 and HLX48_RS11445) or (HLX48_RS09875 and HLX48_RS11445) | -
MNXR191099_c6 | MNXM3 + MNXM1103936 + MNXM39 → MNXM40333 + MNXM9 + MNXM1102376 | cytosol_6 | - | - | -
MNXR190625_c6 | MNXM1103365 + MNXM1102376 → MNXM1103936 + MNXM1104518 | cytosol_6 | - | HLX48_RS01690 or (HLX48_RS01690 and HLX48_RS01695) | -
MNXR144964_c6 | MNXM1103936 + MNXM740461 → MNXM729302 + MNXM1102150 + MNXM731214 | cytosol_6 | - | HLX48_RS05030 | -
MNXR188445_c6 | H2O + MNXM732866 + MNXM1102150 → MNXM1103936 + MNXM959 | cytosol_6 | - | HLX48_RS10590 or (HLX48_RS04950 and HLX48_RS10590) or (HLX48_RS10590 and HLX48_RS13900) or (HLX48_RS01240 and HLX48_RS04950 and HLX48_RS10590) or (HLX48_RS03815 and HLX48_RS04950 and HLX48_RS10590) | -
MNXR157527_c6 | MNXM1103936 + MNXM1093006 → MNXM729302 + MNXM1102150 + MNXM1093007 | cytosol_6 | - | HLX48_RS04555 | -
MNXR157528_c6 | MNXM8 + MNXM1093007 → MNXM1 + MNXM10 + MNXM1093008 | cytosol_6 | - | HLX48_RS02625 | -
MNXR157526_c6 | MNXM1 + MNXM29 + MNXM1093008 → MNXM13 + MNXM1093006 | cytosol_6 | - | HLX48_RS04175 | -
MNXR157528_c6_r | MNXM1 + MNXM10 + MNXM1093008 → MNXM8 + MNXM1093007 | cytosol_6 | - | HLX48_RS02625 | -
MNXR152814_c6 | MNXM8 + MNXM1093479 → MNXM1 + MNXM10 + MNXM1106007 | cytosol_6 | - | HLX48_RS04815 | -
MNXR101863_c6 | MNXM1 + MNXM10 + MNXM509 → MNXM8 + MNXM223 | cytosol_6 | - | HLX48_RS07230 | -
MNXR99637_c6 | MNXM737340 + MNXM223 → MNXM25 + MNXM509 | cytosol_6 | - | HLX48_RS02875 | -
MNXR188878_c6 | MNXM3 + MNXM727276 + MNXM25 → MNXM40333 + MNXM9 + MNXM1104774 | cytosol_6 | - | HLX48_RS10100 | -
MNXR190716_c6 | MNXM1104774 + MNXM739527 → MNXM1 + MNXM727276 + MNXM1756 | cytosol_6 | - | HLX48_RS13150 or HLX48_RS13195 | -
MNXR104239_c6 | 2 H2O + 2 MNXM1 + MNXM1756 → 2 MNXM729302 + MNXM13 + MNXM1152 | cytosol_6 | - | HLX48_RS12540 or HLX48_RS12545 or (HLX48_RS12540 and HLX48_RS12545) | -
MNXR104477_c6 | MNXM20 + MNXM1152 → MNXM741173 + MNXM1763 | cytosol_6 | - | HLX48_RS03900 or HLX48_RS09725 or (HLX48_RS09725 and HLX48_RS09730) | -
MNXR104368_c6 | H2O + MNXM8 + MNXM1763 → 2 MNXM1 + MNXM10 + MNXM1757 | cytosol_6 | - | HLX48_RS00015 or HLX48_RS02945 | -
MNXR101872_c6 | MNXM1 + MNXM10 + MNXM232 → MNXM8 + MNXM191 | cytosol_6 | - | HLX48_RS05520 or HLX48_RS05800 or HLX48_RS07215 or HLX48_RS07230 | -
MNXR152824_c6 | MNXM8 + MNXM1106160 → MNXM1 + MNXM10 + MNXM1104633 | cytosol_6 | - | HLX48_RS00955 or HLX48_RS04815 | -
MNXR101876_c6 | MNXM1 + MNXM10 + MNXM2178 → MNXM8 + MNXM558 | cytosol_6 | - | HLX48_RS06380 and HLX48_RS06390 and HLX48_RS06395 and HLX48_RS06400 and HLX48_RS06405 and HLX48_RS06385 | -
MNXR190670_c6 | MNXM1102072 + MNXM558 → MNXM1 + MNXM1102167 + MNXM223 | cytosol_6 | - | HLX48_RS14495 | -
MNXR190611_c6 | H2O + MNXM1102167 → MNXM1105760 + MNXM123 | cytosol_6 | - | HLX48_RS08360 | -
MNXR190591_c6 | H2O + MNXM1105760 → MNXM168 + MNXM1108051 | cytosol_6 | - | HLX48_RS00985 | -
MNXR133777_c6 | MNXM9 + MNXM1105760 → MNXM168 + MNXM1103205 | cytosol_6 | - | - | -
MNXR189820_c6 | MNXM1103205 → MNXM1104056 | cytosol_6 | - | - | -
MNXR188712_c6 | MNXM1104056 + MNXM158 → H2O + MNXM2276 | cytosol_6 | - | HLX48_RS02320 | -
MNXR189850_c6 | MNXM1104056 → MNXM145 | cytosol_6 | - | HLX48_RS13660 or HLX48_RS14120 | -
MNXR190886_c6 | MNXM145 → MNXM39 + MNXM1102294 | cytosol_6 | - | - | -
MNXR99475_c6 | MNXM8 + MNXM39 → MNXM10 + MNXM13 | cytosol_6 | - | HLX48_RS07850 | -
MNXR101879_c6 | MNXM1 + MNXM10 + MNXM732620 → 2 H2O + MNXM8 | cytosol_6 | - | HLX48_RS08650 | -
MNXR190573_c6 | MNXM8 + MNXM727276 + MNXM664 → MNXM1 + MNXM10 + MNXM1104266 + MNXM75 | cytosol_6 | - | HLX48_RS14270 | -
MNXR192001_c6 | MNXM10 + 2 MNXM735438 + 2 MNXM1107902 → MNXM1 + MNXM8 + 2 MNXM732398 | cytosol_6 | - | HLX48_RS02885 | -
MNXR147171_c6 | MNXM1 + MNXM738702 + MNXM1104300 → MNXM5 + MNXM727276 + MNXM1017 | cytosol_6 | - | HLX48_RS12535 | -
MNXR95729_c6 | MNXM1 + MNXM738702 + MNXM1017 → MNXM5 + MNXM3230 | cytosol_6 | - | HLX48_RS01825 | -
MNXR95750_c6 | H2O + MNXM5 + MNXM75 → 2 MNXM1 + MNXM738702 + MNXM26 | cytosol_6 | - | HLX48_RS01630 or HLX48_RS08850 | -
MNXR96324_c6 | 4 MNXM1 + MNXM727276 + MNXM726805 → MNXM1104774 + MNXM732898 | cytosol_6 | - | HLX48_RS13030 or HLX48_RS13150 | -
MNXR188433_c6 | MNXM1104774 → MNXM1107904 | cytosol_6 | - | HLX48_RS12920 | -
MNXR191992_c6 | MNXM1 + MNXM1107904 → MNXM13 + MNXM1106156 | cytosol_6 | - | - | -
MNXR188623_c6 | MNXM9 + MNXM1106156 → MNXM727276 + MNXM1499 | cytosol_6 | - | HLX48_RS02320 | -
MNXR152615_c6 | MNXM727276 + MNXM725895 → MNXM740692 + MNXM4930 | cytosol_6 | - | HLX48_RS09995 or HLX48_RS13170 | -
MNXR162555_c6 | H2O + MNXM4930 → MNXM1 + MNXM727276 + MNXM1092450 | cytosol_6 | - | HLX48_RS12020 | -
MNXR154395_c6 | MNXM3 + MNXM727276 + MNXM1092450 → MNXM11 + MNXM728294 + MNXM4930 | cytosol_6 | - | HLX48_RS00875 | -
MNXR152615_c6_r | MNXM740692 + MNXM4930 → MNXM727276 + MNXM725895 | cytosol_6 | - | HLX48_RS01630 or HLX48_RS04010 or HLX48_RS06090 | -
MNXR152639_c6 | MNXM725895 → H2O + MNXM728588 | cytosol_6 | - | HLX48_RS04320 | -
MNXR190103_c6 | MNXM727276 + MNXM1104695 → MNXM1104266 + MNXM1092836 | cytosol_6 | - | HLX48_RS05680 | -
MNXR190980_c6 | H2O + MNXM1092836 → MNXM1 + MNXM727276 + MNXM1043 | cytosol_6 | - | HLX48_RS12020 | -
MNXR96347_c6 | H2O + 2 MNXM1 + MNXM802 → MNXM729302 + MNXM13 + MNXM144 | cytosol_6 | - | (HLX48_RS05225 and HLX48_RS05230) or (HLX48_RS05225 and HLX48_RS07155) | -
MNXR144972_c6_r | MNXM1 + MNXM729302 + MNXM10 + MNXM20 → H2O + MNXM8 + MNXM741173 | cytosol_6 | - | HLX48_RS05760 | -
MNXR157559_c6 | MNXM3 + MNXM943 + MNXM741173 → MNXM1 + MNXM40333 + MNXM9 + MNXM1093024 | cytosol_6 | - | HLX48_RS02285 or HLX48_RS04205 or HLX48_RS10945 | -
MNXR157558_c6 | H2O + MNXM735438 + MNXM1093024 → MNXM729302 + MNXM732620 + MNXM1093035 | cytosol_6 | - | HLX48_RS04195 | -
MNXR157557_c6 | H2O + MNXM8 + MNXM1093035 → 2 MNXM1 + MNXM10 + MNXM1093031 | cytosol_6 | - | HLX48_RS04200 | -
MNXR157556_c6 | H2O + MNXM1093031 → MNXM792 + MNXM741173 | cytosol_6 | - | HLX48_RS04220 | -
MNXR157563_c6 | MNXM3 + MNXM741173 + MNXM350 → MNXM1 + MNXM40333 + MNXM9 + MNXM1093023 | cytosol_6 | - | HLX48_RS04220 or HLX48_RS08190 | -
MNXR157562_c6 | H2O + MNXM735438 + MNXM1093023 → MNXM729302 + MNXM732620 + MNXM1093032 | cytosol_6 | - | HLX48_RS04195 | -
MNXR157561_c6 | H2O + MNXM8 + MNXM1093032 → 2 MNXM1 + MNXM10 + MNXM1093026 | cytosol_6 | - | - | -
MNXR157560_c6 | H2O + MNXM1093026 → MNXM741173 + MNXM144 | cytosol_6 | - | HLX48_RS04220 | -
MNXR145008_c6 | MNXM3 + MNXM741173 + MNXM118 → MNXM1 + MNXM40333 + MNXM9 + MNXM731265 | cytosol_6 | - | HLX48_RS04200 | -
MNXR96880_c6 | 2 MNXM1 + MNXM735438 + MNXM735625 → 2 H2O + 2 MNXM13 + MNXM351 | cytosol_6 | - | HLX48_RS09600 | -
MNXR146109_c6 | 1.5 MNXM735438 + MNXM351 → 3 H2O + MNXM1108136 | cytosol_6 | - | HLX48_RS02640 | -
MNXR99471_c6 | MNXM1108136 + MNXM726711 → 2 MNXM1 + MNXM249 | cytosol_6 | - | HLX48_RS01630 or HLX48_RS07840 or HLX48_RS07850 or HLX48_RS13940 | -
MNXR155392_c6 | H2O + MNXM1 + MNXM761 → MNXM729302 + MNXM158 | cytosol_6 | - | HLX48_RS04115 | -
MNXR188980_c6 | MNXM1104453 + MNXM158 → MNXM11 + MNXM1104823 | cytosol_6 | - | HLX48_RS09520 | -
MNXR188529_c6 | H2O + MNXM1104823 → MNXM9 + MNXM1103104 | cytosol_6 | - | HLX48_RS04040 | -
MNXR173048_c6 | H2O + MNXM1103104 → MNXM1108051 + MNXM158 | cytosol_6 | - | - | -
MNXR97816_c6_r | MNXM1 + MNXM10 + MNXM158 → MNXM8 + MNXM506 | cytosol_6 | - | HLX48_RS11380 | -
MNXR97432_c6 | H2O + MNXM506 → MNXM1 + MNXM802 | cytosol_6 | - | - | -
MNXR153278_c6 | MNXM1 + MNXM741441 → MNXM13 + MNXM124 | cytosol_6 | - | HLX48_RS12070 | -
MNXR157740_c6 | MNXM3 + MNXM741173 + MNXM124 → MNXM1 + MNXM40333 + MNXM9 + MNXM1093038 | cytosol_6 | - | HLX48_RS06920 or HLX48_RS11905 | -
MNXR157739_c6 | H2O + MNXM735438 + MNXM1093038 → MNXM732620 + MNXM350 + MNXM1378 | cytosol_6 | - | - | -
MNXR100113_c6 | H2O + MNXM5 + MNXM1378 → 2 MNXM1 + MNXM738702 + MNXM1406 | cytosol_6 | - | HLX48_RS04220 | -
MNXR100114_c6 | H2O + MNXM1406 → MNXM192 + MNXM741173 | cytosol_6 | - | - | -
MNXR94991_c6_r | 2 MNXM1 + MNXM738702 + MNXM192 → H2O + MNXM5 + MNXM422 | cytosol_6 | - | HLX48_RS01630 | -
MNXR96039_c6 | MNXM9 + MNXM5 + MNXM361 → MNXM1 + MNXM738702 + MNXM1177 | cytosol_6 | - | HLX48_RS03210 or HLX48_RS08040 | -
MNXR96039_c6_r | MNXM1 + MNXM738702 + MNXM1177 → MNXM9 + MNXM5 + MNXM361 | cytosol_6 | - | - | -
MNXR154809_c6 | H2O + MNXM5 + MNXM361 → 2 MNXM1 + MNXM738702 + MNXM1108206 | cytosol_6 | - | HLX48_RS03985 or HLX48_RS05015 | -
MNXR138060_c6 | MNXM3 + MNXM1108206 + MNXM732471 → MNXM1 + MNXM11 + MNXM728294 + MNXM722743 | cytosol_6 | - | HLX48_RS02595 or HLX48_RS05260 or HLX48_RS06190 or HLX48_RS06195 | -
MNXR97074_c6 | MNXM1 + MNXM840 + MNXM20 → MNXM741173 + MNXM361 | cytosol_6 | - | - | -
MNXR125801_c6 | MNXM23 + MNXM361 → 2 H2O + MNXM1 + MNXM807 | cytosol_6 | - | HLX48_RS07765 or HLX48_RS08560 or HLX48_RS10110 | -
MNXR155472_c6 | H2O + MNXM1 + MNXM1092497 → MNXM421 + MNXM331 | cytosol_6 | - | HLX48_RS07395 | -
MNXR100288_c6 | MNXM331 → MNXM741173 | cytosol_6 | - | HLX48_RS10645 | -
MNXR100277_c6 | MNXM3 + MNXM741173 → MNXM40333 + MNXM1280 | cytosol_6 | - | - | -
MNXR99896_c6 | MNXM1 + MNXM738702 + MNXM1280 → MNXM9 + MNXM5 + MNXM1093051 | cytosol_6 | - | HLX48_RS10725 | -
MNXR96121_c6 | MNXM5 + MNXM2125 → MNXM1 + MNXM738702 + MNXM114087 | cytosol_6 | - | HLX48_RS07610 and HLX48_RS10230 | -
MNXR96121_c6_r | MNXM1 + MNXM738702 + MNXM114087 → MNXM5 + MNXM2125 | cytosol_6 | - | (HLX48_RS08405 and HLX48_RS08390 and HLX48_RS08395 and HLX48_RS08380 and HLX48_RS08385) or (HLX48_RS08405 and HLX48_RS08390 and HLX48_RS08395 and HLX48_RS08410 and HLX48_RS08380 and HLX48_RS08385) or (HLX48_RS08405 and HLX48_RS08375 and HLX48_RS08390 and HLX48_RS08395 and HLX48_RS08410 and HLX48_RS08380 and HLX48_RS08385 and HLX48_RS08400 and HLX48_RS08415) | -
MNXR104834_c6 | MNXM2125 → MNXM29 + MNXM75 | cytosol_6 | - | HLX48_RS10810 | -
MNXR144960_c6 | MNXM1 + MNXM29 + MNXM741247 → MNXM13 + MNXM740461 | cytosol_6 | - | HLX48_RS05030 | -
MNXR188141_c6 | MNXM8 + MNXM29 + MNXM1103936 → MNXM729302 + MNXM10 + MNXM13 + MNXM1102150 | cytosol_6 | - | HLX48_RS09890 or (HLX48_RS01840 and HLX48_RS01845 and HLX48_RS01850) | -
MNXR163019_c6 | MNXM1 + 2 MNXM10 + MNXM1094296 → H2O + 2 MNXM8 + MNXM1091955 | cytosol_6 | - | HLX48_RS10955 | -
MNXR163016_c6 | MNXM1091955 + MNXM1094297 → H2O + MNXM107 + MNXM1091744 | cytosol_6 | - | none (spontaneous) | -
MNXR101983_c6 | 7 MNXM1 + 6 MNXM169 + MNXM107 → 2 H2O + MNXM729302 + 6 MNXM178 | cytosol_6 | - | none (spontaneous) | -
MNXR104863_c6 | MNXM738068 + MNXM178 + MNXM732961 + MNXM76 → H2O + 2 MNXM1 + MNXM729302 + MNXM13 + MNXM23 + MNXM169 + MNXM962 + MNXM107505 | cytosol_6 | - | HLX48_RS11375 | -
MNXR100245_c6 | 2 MNXM1 + MNXM20 + MNXM37 + 2 MNXM169 → 2 MNXM741173 + 2 MNXM178 | cytosol_6 | - | HLX48_RS02745 | -
MNXR100074_c6 | MNXM3 + MNXM741173 + MNXM738068 → MNXM1 + MNXM40333 + MNXM9 + MNXM735669 | cytosol_6 | - | HLX48_RS06675 | -
MNXR97076_c6 | H2O + MNXM1 + MNXM625 → MNXM729302 + MNXM935 | cytosol_6 | - | HLX48_RS03470 | -
MNXR100086_c6_r | MNXM1 + MNXM729302 + MNXM738702 + MNXM20 → H2O + MNXM5 + MNXM741173 | cytosol_6 | - | HLX48_RS06665 | -
MNXR96238_c6 | H2O + MNXM5 + MNXM457 → 2 MNXM1 + MNXM738702 + MNXM289 | cytosol_6 | - | - | -
MNXR190874_c6 | MNXM1 + MNXM529 → MNXM13 + MNXM1106164 | cytosol_6 | - | HLX48_RS06975 | -
BIOMASS_Reaction_6 | 48.6015 H2O + 0.450531 MNXM1106761 + 54.1248 MNXM3 + 0.000447 MNXM5 + 0.001831 MNXM8 + 0.000576 MNXM727276 + 0.612638 MNXM29 + 0.26316 MNXM741173 + 0.000223 MNXM256 + 0.000223 MNXM1105936 + 0.000223 MNXM270 + 0.26316 MNXM37 + 0.215096 MNXM1103553 + 0.241055 MNXM1108206 + 0.513689 MNXM1105732 + 0.027017 MNXM344 + 0.153686 MNXM738804 + 0.000223 MNXM1102376 + 0.000223 MNXM1103936 + 0.000223 MNXM161 + 0.000223 MNXM1102072 + 0.0001 MNXM223 + 0.241055 MNXM1107821 + 0.221055 MNXM114 + 0.343161 MNXM1106164 + 0.215792 MNXM737787 + 0.253687 MNXM142 + 0.094738 MNXM1107769 + 0.056843 MNXM741553 + 0.09158 MNXM738068 + 0.295792 MNXM739527 + 0.185265 MNXM741664 + 0.005205 MNXM128 + 0.195193 MNXM95 + 0.133508 MNXM1103718 + 0.005205 MNXM735978 + 0.007808 MNXM726712 + 0.0001 MNXM90960 + 0.144104 MNXM1101474 + 0.000709 MNXM731166 + 0.027017 MNXM360 + 0.006715 MNXM726711 + 0.000223 MNXM1102150 + 0.137896 MNXM76 + 0.004338 MNXM58 + 0.290529 MNXM728337 + 0.008675 MNXM653 + 0.000691 MNXM2255 + 0.1 MNXM739668 + 0.026166 MNXM394 + 0.026166 MNXM286 + 0.423162 MNXM199 + 0.000341 MNXM729215 → 53.95 MNXM1 + 53.95 MNXM40333 + 53.9457 MNXM9 + 0.773903 MNXM11 + BIOMASS | cytosol_6 | - | - | -
MNXR190876_c6 | MNXM1 + MNXM90509 + MNXM1103718 → MNXM11 + MNXM4507 | cytosol_6 | - | HLX48_RS13230 | -
MNXR188649_c6 | MNXM66 + MNXM4507 → MNXM1 + MNXM1103302 + MNXM5266 | cytosol_6 | - | HLX48_RS13985 | -
MNXR190870_c6 | MNXM3 + MNXM1103302 → MNXM40333 + MNXM1102191 | cytosol_6 | - | HLX48_RS03160 | -
MNXR146330_c6 | MNXM1102191 + MNXM741333 → H2O + MNXM411 + MNXM729075 | cytosol_6 | - | HLX48_RS00465 or HLX48_RS08530 or HLX48_RS09875 or HLX48_RS12990 or (HLX48_RS00470 and HLX48_RS00475) | -
MNXR97053_c6_r | MNXM40333 + MNXM411 → MNXM3 + MNXM266 | cytosol_6 | - | HLX48_RS03470 | -
MNXR97053_c6 | MNXM3 + MNXM266 → MNXM40333 + MNXM411 | cytosol_6 | - | HLX48_RS03470 | -
MNXR103371_c6 | MNXM1 + MNXM40333 + MNXM73 → MNXM3 + MNXM23 | cytosol_6 | - | HLX48_RS12090 | -
MNXR96038_c6 | MNXM23 + MNXM739527 → MNXM1105732 + MNXM1037 | cytosol_6 | - | HLX48_RS00860 | -
MNXR102132_c6 | MNXM1 + MNXM1037 → MNXM13 + MNXM1895 | cytosol_6 | - | HLX48_RS03030 | -
MNXR100083_c6 | H2O + MNXM8 + MNXM1895 → 2 MNXM1 + MNXM10 + MNXM1312 | cytosol_6 | - | HLX48_RS01000 | -
MNXR163021_c6 | MNXM1 + 2 MNXM10 + MNXM1094296 → H2O + 2 MNXM8 + MNXM1091699 | cytosol_6 | - | HLX48_RS10955 | -
MNXR163017_c6 | MNXM1094297 + MNXM1091699 → H2O + MNXM107 + MNXM1091709 | cytosol_6 | - | HLX48_RS10955 | -
MNXR190634_c6 | MNXM8 + MNXM727276 + MNXM20 → MNXM10 + MNXM1104774 + MNXM13 | cytosol_6 | - | HLX48_RS09065 | -
MNXR95004_c6_r | 2 MNXM1 + MNXM10 + MNXM735208 → H2O + MNXM8 + MNXM479 | cytosol_6 | - | - | -
MNXR95708_c6 | MNXM8 + MNXM729800 → MNXM1 + MNXM10 + MNXM736417 | cytosol_6 | - | HLX48_RS03805 or HLX48_RS04695 or HLX48_RS04700 or HLX48_RS10810 or HLX48_RS14925 | -
MNXR95015_c6_r | 2 MNXM1 + MNXM10 + MNXM733010 → H2O + MNXM8 + MNXM2687 | cytosol_6 | - | HLX48_RS01760 | -
MNXR102617_c6_r | MNXM2687 → H2O + MNXM1 + MNXM848 | cytosol_6 | - | HLX48_RS05015 or HLX48_RS06075 or HLX48_RS09450 or HLX48_RS11155 | -
MNXR153302_c6 | MNXM1 + MNXM1103718 + MNXM737414 → MNXM11 + MNXM736328 | cytosol_6 | - | HLX48_RS13230 | -
MNXR102590_c6 | MNXM66 + MNXM736328 → MNXM1 + MNXM1103302 + MNXM5272 | cytosol_6 | - | HLX48_RS13985 | -
MNXR188531_c6 | H2O + MNXM1103302 → MNXM9 + MNXM1104207 | cytosol_6 | - | HLX48_RS04040 or HLX48_RS04605 | -
MNXR190858_c6 | H2O + MNXM1104207 → MNXM1108051 + MNXM761 | cytosol_6 | - | HLX48_RS03160 | -
MNXR190872_c6 | MNXM1102072 + MNXM761 → MNXM1 + MNXM1102167 + MNXM3509 | cytosol_6 | - | HLX48_RS02700 | -
MNXR190872_c6_r | MNXM1 + MNXM1102167 + MNXM3509 → MNXM1102072 + MNXM761 | cytosol_6 | - | HLX48_RS02700 | -
MNXR190674_c6 | MNXM1102072 + MNXM2178 → MNXM1 + MNXM1102167 + MNXM509 | cytosol_6 | - | HLX48_RS03530 | -
MNXR153304_c6 | MNXM1 + MNXM90512 + MNXM1103718 → MNXM11 + MNXM736325 | cytosol_6 | - | HLX48_RS13230 | -
MNXR102591_c6 | MNXM66 + MNXM736325 → MNXM1 + MNXM1103302 + MNXM5271 | cytosol_6 | - | HLX48_RS13985 | -
MNXR190200_c6 | MNXM1 + MNXM1103718 + MNXM731668 → MNXM11 + MNXM1104403 | cytosol_6 | - | HLX48_RS13230 | -
MNXR145988_c6 | MNXM66 + MNXM1104403 → MNXM1 + MNXM1103302 + MNXM734044 | cytosol_6 | - | HLX48_RS13985 | -
MNXR153308_c6 | MNXM1 + MNXM90510 + MNXM1103718 → MNXM11 + MNXM736316 | cytosol_6 | - | HLX48_RS13230 | -
MNXR145990_c6 | MNXM66 + MNXM736316 → MNXM1 + MNXM1103302 + MNXM739994 | cytosol_6 | - | HLX48_RS13985 | -
MNXR153310_c6 | MNXM1 + MNXM1103718 + MNXM737489 → MNXM11 + MNXM736453 | cytosol_6 | - | HLX48_RS13230 | -
MNXR145992_c6 | MNXM66 + MNXM736453 → MNXM1 + MNXM1103302 + MNXM739997 | cytosol_6 | - | HLX48_RS13985 | -
MNXR153312_c6 | MNXM1 + MNXM1103718 + MNXM90511 → MNXM11 + MNXM736319 | cytosol_6 | - | HLX48_RS13010 | -
MNXR102596_c6 | MNXM66 + MNXM736319 → MNXM1 + MNXM1103302 + MNXM5269 | cytosol_6 | - | HLX48_RS15025 | -
MNXR190283_c6 | H2O + MNXM1 + MNXM1103718 → MNXM729302 + MNXM1101474 | cytosol_6 | - | HLX48_RS08565 | -
MNXR190850_c6 | H2O + MNXM3 + MNXM37 + MNXM1101474 → 2 MNXM1 + MNXM40333 + MNXM9 + MNXM741173 + MNXM1103718 | cytosol_6 | - | HLX48_RS13800 or HLX48_RS13905 | -
MNXR97054_c6 | MNXM266 + MNXM1103718 → MNXM1102191 + MNXM411 | cytosol_6 | - | - | -
MNXR96876_c6_r | 2 MNXM1102191 → MNXM1103718 + MNXM1103302 | cytosol_6 | - | HLX48_RS02415 or HLX48_RS04825 or HLX48_RS04835 or HLX48_RS05685 | -
MNXR153215_c6 | MNXM1 + MNXM1103718 + MNXM730435 → MNXM11 + MNXM730948 | cytosol_6 | - | HLX48_RS11370 or HLX48_RS14955 | -
MNXR153163_c6 | MNXM3 + MNXM730948 → MNXM1 + MNXM40333 + MNXM1641 | cytosol_6 | - | (HLX48_RS07510 and HLX48_RS07515) or (HLX48_RS07500 and HLX48_RS07505 and HLX48_RS07515) or (HLX48_RS07495 and HLX48_RS07500 and HLX48_RS07510 and HLX48_RS07515) | -
MNXR188381_c6 | MNXM1641 → MNXM1103302 + MNXM1168 | cytosol_6 | - | - | -
MNXR101447_c6 | MNXM1 + MNXM1168 → H2O + MNXM606 | cytosol_6 | - | HLX48_RS04050 | -
MNXR134418_c6 | MNXM1 + MNXM738702 + MNXM807 → MNXM5 + MNXM480 | cytosol_6 | - | HLX48_RS01775 or HLX48_RS03520 | -
MNXR188900_c6 | H2O + MNXM1104774 + MNXM480 → MNXM727276 + MNXM1563 | cytosol_6 | - | HLX48_RS11905 | -
MNXR104301_c6_r | MNXM741173 + MNXM1563 → MNXM20 + MNXM729177 | cytosol_6 | - | - | -
MNXR95388_c6 | MNXM20 + MNXM817 → MNXM741173 + MNXM1062 | cytosol_6 | - | HLX48_RS02630 | -
MNXR95388_c6_r | MNXM741173 + MNXM1062 → MNXM20 + MNXM817 | cytosol_6 | - | HLX48_RS02630 | -
MNXR95698_c6 | MNXM20 + MNXM1105732 → MNXM741173 + MNXM23 | cytosol_6 | - | HLX48_RS01815 or HLX48_RS11905 or (HLX48_RS01815 and HLX48_RS11905) | -
MNXR190928_c6 | MNXM23 + MNXM1104802 → MNXM1105731 + MNXM916 | cytosol_6 | - | HLX48_RS04455 | -
MNXR95693_c6_r | MNXM1105731 → MNXM1105732 | cytosol_6 | - | - | -
MNXR95699_c6 | MNXM1105732 + MNXM161 → MNXM23 + MNXM366 | cytosol_6 | - | HLX48_RS07500 and HLX48_RS07505 and HLX48_RS07515 | -
MNXR153416_c6 | MNXM1 + MNXM23 + MNXM739945 → MNXM13 + MNXM622 | cytosol_6 | - | - | -
MNXR153413_c6 | MNXM1 + MNXM738702 + MNXM622 → MNXM5 + MNXM730435 | cytosol_6 | - | HLX48_RS04460 | -
MNXR112092_c6 | MNXM5 + MNXM90 → MNXM1 + MNXM738702 + MNXM457 | cytosol_6 | - | HLX48_RS00960 or HLX48_RS05670 or HLX48_RS12620 | -
MNXR190914_c6 | MNXM1 + MNXM738702 + MNXM281 → MNXM5 + MNXM1103936 | cytosol_6 | - | HLX48_RS11845 | -